Pathway: 2-Oxocarboxylic acid metabolism - Nitrosopumilus piranensis
KEGG pathway nid01210
Organism: Nitrosopumilus piranensis (Prokaryotes > Archaea > Nitrososphaerota > Nitrosopumilus)
The steps and any description are KEGG's general ones. This genome's genes are matched to them by orthology.
Only part of this genome's gene assignments is listed here.
Class: Pathway map

[Valine/isoleucine biosynthesis, pyruvate => valine / 2-oxobutanoate => isoleucine (module M00019, complete in this genome)]
(1) Pyruvate => (S)-2-Acetolactate. (S)-2-Acetolactate + CO2 <=> 2 Pyruvate (R00226, EC 2.2.1.6). Catalysed by acetolactate synthase I/II/III large subunit: ilvI (NPIRD3C_1043), NPIRD3C_1095; acetolactate synthase I/III small subunit: ilvH (NPIRD3C_1044).
(2) (S)-2-Acetolactate <=> 3-Hydroxy-3-methyl-2-oxobutanoic acid (R05071, EC 1.1.1.86). Catalysed by ketol-acid reductoisomerase: ilvC (NPIRD3C_1205).
(3) 3-Hydroxy-3-methyl-2-oxobutanoic acid => (R)-2,3-Dihydroxy-3-methylbutanoate. (R)-2,3-Dihydroxy-3-methylbutanoate + NADP+ <=> 3-Hydroxy-3-methyl-2-oxobutanoic acid + NADPH + H+ (R04440, EC 1.1.1.86). Catalysed by ketol-acid reductoisomerase: ilvC.
- Alternative to steps 2-3: (S)-2-Acetolactate => (R)-2,3-Dihydroxy-3-methylbutanoate. (R)-2,3-Dihydroxy-3-methylbutanoate + NADP+ <=> (S)-2-Acetolactate + NADPH + H+ (R04439, EC 1.1.1.86). Catalysed by ketol-acid reductoisomerase: ilvC.
(4) (R)-2,3-Dihydroxy-3-methylbutanoate => 3-Methyl-2-oxobutanoic acid. (R)-2,3-Dihydroxy-3-methylbutanoate <=> 3-Methyl-2-oxobutanoic acid + H2O (R04441, EC 4.2.1.9). Catalysed by dihydroxy-acid dehydratase: ilvD (NPIRD3C_1310).
(5) 3-Methyl-2-oxobutanoic acid <=> L-Valine. L-Valine + 2-Oxoglutarate <=> 3-Methyl-2-oxobutanoic acid + L-Glutamate (R01214, EC 2.6.1.42). Catalysed by branched-chain amino acid aminotransferase: ilvE (NPIRD3C_0544), ilvE (NPIRD3C_0641).
(6) New starting compound: 2-Oxobutanoate => (S)-2-Aceto-2-hydroxybutanoate. Pyruvate + 2-Oxobutanoate <=> (S)-2-Aceto-2-hydroxybutanoate + CO2 (R08648, EC 2.2.1.6). Catalysed by acetolactate synthase I/II/III large subunit: ilvI, NPIRD3C_1095; acetolactate synthase I/III small subunit: ilvH.
(7) (S)-2-Aceto-2-hydroxybutanoate <=> (R)-3-Hydroxy-3-methyl-2-oxopentanoate (R05069, EC 1.1.1.86). Catalysed by ketol-acid reductoisomerase: ilvC.
(8) (R)-3-Hydroxy-3-methyl-2-oxopentanoate => (R)-2,3-Dihydroxy-3-methylpentanoate. (R)-2,3-Dihydroxy-3-methylpentanoate + NADP+ <=> (R)-3-Hydroxy-3-methyl-2-oxopentanoate + NADPH + H+ (R05068, EC 1.1.1.86). Catalysed by ketol-acid reductoisomerase: ilvC.
(9) (R)-2,3-Dihydroxy-3-methylpentanoate => (S)-3-Methyl-2-oxopentanoic acid. (R)-2,3-Dihydroxy-3-methylpentanoate <=> (S)-3-Methyl-2-oxopentanoic acid + H2O (R05070, EC 4.2.1.9). Catalysed by dihydroxy-acid dehydratase: ilvD.
(10) (S)-3-Methyl-2-oxopentanoic acid <=> L-Isoleucine. L-Isoleucine + 2-Oxoglutarate <=> (S)-3-Methyl-2-oxopentanoic acid + L-Glutamate (R02199, EC 2.6.1.42). Catalysed by branched-chain amino acid aminotransferase: ilvE.

[Lysine biosynthesis, mediated by LysW, 2-aminoadipate => lysine (module M00031, complete in this genome)]
(1) L-2-Aminoadipate => LysW-gamma-L-alpha-aminoadipate. L-2-Aminoadipate + alpha-Aminoadipate carrier protein LysW + ATP <=> LysW-gamma-L-alpha-aminoadipate + ADP + Orthophosphate (R09775, EC 6.3.2.43). Catalysed by [lysine-biosynthesis-protein LysW]---L-2-aminoadipate ligase: lysX (NPIRD3C_0829), NPIRD3C_0836.
(2) LysW-gamma-L-alpha-aminoadipate => LysW-gamma-L-alpha-aminoadipyl 6-phosphate. LysW-gamma-L-alpha-aminoadipate + ATP <=> LysW-gamma-L-alpha-aminoadipyl 6-phosphate + ADP (R09776, EC 2.7.2.17). Catalysed by [amino group carrier protein]-L-2-aminoadipate/L-glutamate 6-kinase: argB (NPIRD3C_0834).
(3) LysW-gamma-L-alpha-aminoadipyl 6-phosphate => LysW-gamma-L-alpha-aminoadipate 6-semialdehyde. LysW-gamma-L-alpha-aminoadipyl 6-phosphate + NADPH + H+ <=> LysW-gamma-L-alpha-aminoadipate 6-semialdehyde + NADP+ + Orthophosphate (R09777, EC 1.2.1.103). Catalysed by [amino group carrier protein]-6-phospho-L-2-aminoadipate/5-phospho-L-glutamate reductase: argC (NPIRD3C_0835).
(4) LysW-gamma-L-alpha-aminoadipate 6-semialdehyde => LysW-gamma-L-lysine. LysW-gamma-L-alpha-aminoadipate 6-semialdehyde + L-Glutamate <=> LysW-gamma-L-lysine + 2-Oxoglutarate (R09778, EC 2.6.1.118). Catalysed by [amino-group carrier protein]-gamma-(L-lysyl/L-ornithyl)-L-glutamate aminotransferase: argD (NPIRD3C_0833).
(5) LysW-gamma-L-lysine => L-Lysine. LysW-gamma-L-lysine + H2O <=> L-Lysine + alpha-Aminoadipate carrier protein LysW (R09779, EC 3.5.1.130). Catalysed by [amino group carrier protein]-lysine/ornithine hydrolase: NPIRD3C_0828.

[Citrate cycle, first carbon oxidation, oxaloacetate => 2-oxoglutarate (module M00010, complete in this genome)]
(1) Oxaloacetate + Acetyl-CoA => Citrate. Citrate + CoA <=> Acetyl-CoA + H2O + Oxaloacetate (R00351, EC 2.3.3.1, 2.3.3.5). Catalysed by citrate synthase: gltA (NPIRD3C_1009).
(2) Citrate => Isocitrate. Citrate <=> cis-Aconitate + H2O (R01325, EC 4.2.1.3). Catalysed by aconitate hydratase: aco (NPIRD3C_2127). Then: Isocitrate <=> cis-Aconitate + H2O (R01900, EC 4.2.1.3). Catalysed by aconitate hydratase: aco. Alternatively: Citrate <=> Isocitrate (R01324, EC 4.2.1.3). Catalysed by aconitate hydratase: aco.
(3) Isocitrate => 2-Oxoglutarate. Isocitrate + NAD+ <=> 2-Oxoglutarate + CO2 + NADH + H+ (R00709, EC 1.1.1.41). Catalysed by isocitrate dehydrogenase (NAD+): icd (NPIRD3C_2039).

[Leucine biosynthesis, 2-oxoisovalerate => 2-oxoisocaproate (module M00432, complete in this genome)]
(1) 3-Methyl-2-oxobutanoic acid + Acetyl-CoA => alpha-Isopropylmalate. alpha-Isopropylmalate + CoA <=> Acetyl-CoA + 3-Methyl-2-oxobutanoic acid + H2O (R01213, EC 2.3.3.13). Catalysed by 2-isopropylmalate synthase: leuA (NPIRD3C_1045).
(2) alpha-Isopropylmalate => (2R,3S)-3-Isopropylmalate. alpha-Isopropylmalate <=> 2-Isopropylmaleate + H2O (R03968, EC 4.2.1.33). Catalysed by 3-isopropylmalate/(R)-2-methylmalate dehydratase large subunit: leuC (NPIRD3C_1940), leuC (NPIRD3C_1942); 3-isopropylmalate/(R)-2-methylmalate dehydratase small subunit: leuD (NPIRD3C_1939), leuD (NPIRD3C_1941). Then: (2R,3S)-3-Isopropylmalate <=> 2-Isopropylmaleate + H2O (R04001, EC 4.2.1.33). Catalysed by 3-isopropylmalate/(R)-2-methylmalate dehydratase large subunit: leuC; 3-isopropylmalate/(R)-2-methylmalate dehydratase small subunit: leuD.
(3) (2R,3S)-3-Isopropylmalate => 4-Methyl-2-oxopentanoate. (2R,3S)-3-Isopropylmalate + NAD+ <=> (2S)-2-Isopropyl-3-oxosuccinate + NADH + H+ (R04426, EC 1.1.1.85). Catalysed by 3-isopropylmalate dehydrogenase: leuB (NPIRD3C_1046). Then: 4-Methyl-2-oxopentanoate + CO2 <=> (2S)-2-Isopropyl-3-oxosuccinate (R01652). Non-enzymatic.

[Ornithine biosynthesis, mediated by LysW, glutamate => ornithine (module M00763, partly present)]
(1) L-Glutamate => LysW-L-glutamate. Reaction R10929.
(2) LysW-L-glutamate => LysW-L-glutamyl 5-phosphate. LysW-L-glutamate + ATP <=> LysW-L-glutamyl 5-phosphate + ADP (R10930, EC 2.7.2.19). Catalysed by [amino group carrier protein]-L-2-aminoadipate/L-glutamate 6-kinase: argB.
(3) LysW-L-glutamyl 5-phosphate => LysW-L-glutamate 5-semialdehyde. LysW-L-glutamyl 5-phosphate + NADPH + H+ <=> LysW-L-glutamate 5-semialdehyde + NADP+ + Orthophosphate (R10931, EC 1.2.1.106). Catalysed by [amino group carrier protein]-6-phospho-L-2-aminoadipate/5-phospho-L-glutamate reductase: argC.
(4) LysW-L-glutamate 5-semialdehyde => LysW-L-ornithine. LysW-L-glutamate 5-semialdehyde + L-Glutamate <=> LysW-L-ornithine + 2-Oxoglutarate (R10932, EC 2.6.1.-). Catalysed by [amino-group carrier protein]-gamma-(L-lysyl/L-ornithyl)-L-glutamate aminotransferase: argD.
(5) LysW-L-ornithine => L-Ornithine. LysW-L-ornithine + H2O <=> L-Ornithine + alpha-Aminoadipate carrier protein LysW (R10933, EC 3.5.1.132). Catalysed by [amino group carrier protein]-lysine/ornithine hydrolase: NPIRD3C_0828.

[Isoleucine biosynthesis, pyruvate => 2-oxobutanoate (module M00535, partly present)]
(1) Pyruvate => (R)-2-Methylmalate. Reaction R07399.
(2) (R)-2-Methylmalate => 2-Methylmaleate. (R)-2-Methylmalate <=> 2-Methylmaleate + H2O (R03896, EC 4.2.1.35). Catalysed by 3-isopropylmalate/(R)-2-methylmalate dehydratase large subunit: leuC; 3-isopropylmalate/(R)-2-methylmalate dehydratase small subunit: leuD.
(3) 2-Methylmaleate => D-erythro-3-Methylmalate. 2-Methylmaleate + H2O <=> D-erythro-3-Methylmalate (R03898, EC 4.2.1.35). Catalysed by 3-isopropylmalate/(R)-2-methylmalate dehydratase large subunit: leuC; 3-isopropylmalate/(R)-2-methylmalate dehydratase small subunit: leuD.
(4) D-erythro-3-Methylmalate => 2-Oxobutanoate. 2-Oxobutanoate + CO2 + NADH + H+ <=> D-erythro-3-Methylmalate + NAD+ (R00994, EC 1.1.1.85). Catalysed by 3-isopropylmalate dehydrogenase: leuB.

[Further reactions]
- L-Aspartate => 4-Phospho-L-aspartate. ATP + L-Aspartate <=> ADP + 4-Phospho-L-aspartate (R00480, EC 2.7.2.4). Catalysed by aspartate kinase: NPIRD3C_0205, NPIRD3C_0547.
- 4-Phospho-L-aspartate => L-Aspartate 4-semialdehyde. L-Aspartate 4-semialdehyde + Orthophosphate + NADP+ <=> 4-Phospho-L-aspartate + NADPH + H+ (R02291, EC 1.2.1.11). Catalysed by aspartate-semialdehyde dehydrogenase: asd (NPIRD3C_0469).
- Links 2-Oxoglutarate + L-Phenylalanine and L-Glutamate + Phenylpyruvate. L-Phenylalanine + 2-Oxoglutarate <=> Phenylpyruvate + L-Glutamate (R00694, EC 2.6.1.1). Catalysed by aspartate aminotransferase: NPIRD3C_0557, NPIRD3C_1675, NPIRD3C_1728.
- Links 2-Oxoglutarate + L-Tyrosine and L-Glutamate + 3-(4-Hydroxyphenyl)pyruvate. L-Tyrosine + 2-Oxoglutarate <=> 3-(4-Hydroxyphenyl)pyruvate + L-Glutamate (R00734, EC 2.6.1.1). Catalysed by aspartate aminotransferase: NPIRD3C_0557, NPIRD3C_1675, NPIRD3C_1728.
- 2-Oxoglutarate => Succinyl-CoA. 2 Reduced ferredoxin + Succinyl-CoA + CO2 + 2 H+ <=> 2 Oxidized ferredoxin + 2-Oxoglutarate + CoA (R01197, EC 1.2.7.11, 1.2.7.3). Catalysed by 2-oxoglutarate/2-oxoacid ferredoxin oxidoreductase subunit alpha: NPIRD3C_1949; 2-oxoglutarate/2-oxoacid ferredoxin oxidoreductase subunit beta: NPIRD3C_1948.
- Pyruvate => Acetyl-CoA. 2 Reduced ferredoxin + Acetyl-CoA + CO2 + 2 H+ <=> 2 Oxidized ferredoxin + Pyruvate + CoA (R01196, EC 1.2.7.11). Catalysed by 2-oxoglutarate/2-oxoacid ferredoxin oxidoreductase subunit alpha: NPIRD3C_1949; 2-oxoglutarate/2-oxoacid ferredoxin oxidoreductase subunit beta: NPIRD3C_1948.
- 2-Oxobutanoate <=> (S)-2-Aminobutanoate. (S)-2-Aminobutanoate + 2-Oxoglutarate <=> 2-Oxobutanoate + L-Glutamate (R10991, EC 2.6.1.42). Catalysed by branched-chain amino acid aminotransferase: ilvE.
- Oxaloacetate <=> L-Aspartate. L-Aspartate + 2-Oxoglutarate <=> Oxaloacetate + L-Glutamate (R00355, EC 2.6.1.1). Catalysed by aspartate aminotransferase: NPIRD3C_0557, NPIRD3C_1675, NPIRD3C_1728.
- alpha-Isopropylmalate => (2R,3S)-3-Isopropylmalate. (2R,3S)-3-Isopropylmalate <=> alpha-Isopropylmalate (R10170, EC 4.2.1.33). Catalysed by 3-isopropylmalate/(R)-2-methylmalate dehydratase large subunit: leuC; 3-isopropylmalate/(R)-2-methylmalate dehydratase small subunit: leuD.
- (2R,3S)-3-Isopropylmalate => 4-Methyl-2-oxopentanoate. (2R,3S)-3-Isopropylmalate + NAD+ <=> 4-Methyl-2-oxopentanoate + CO2 + NADH + H+ (R10052, EC 1.1.1.85). Catalysed by 3-isopropylmalate dehydrogenase: leuB.
- 4-Methyl-2-oxopentanoate <=> L-Leucine. L-Leucine + 2-Oxoglutarate <=> 4-Methyl-2-oxopentanoate + L-Glutamate (R01090, EC 2.6.1.42). Catalysed by branched-chain amino acid aminotransferase: ilvE.
- 2-(2'-Methylthio)ethylmalic acid <=> 3-(2'-Methylthio)ethylmalic acid (R08620, EC 4.2.1.170). Catalysed by 3-isopropylmalate/(R)-2-methylmalate dehydratase large subunit: leuC.
- Links 2-Oxo-5-methylthiopentanoic acid and Homomethionine. 2-Oxo-5-methylthiopentanoic acid + L-Amino acid <=> Homomethionine + 2-Oxo acid (R08622, EC 2.6.1.-). Catalysed by branched-chain amino acid aminotransferase: ilvE.
- 2-(3'-Methylthio)propylmalic acid <=> 3-(3'-Methylthio)propylmalic acid (R08624, EC 4.2.1.170). Catalysed by 3-isopropylmalate/(R)-2-methylmalate dehydratase large subunit: leuC.
- Links 2-Oxo-6-methylthiohexanoic acid and Dihomomethionine. 2-Oxo-6-methylthiohexanoic acid + L-Amino acid <=> Dihomomethionine + 2-Oxo acid (R08626, EC 2.6.1.-). Catalysed by branched-chain amino acid aminotransferase: ilvE.
- 2-(4'-Methylthio)butylmalic acid <=> 3-(4'-Methylthio)butylmalic acid (R08628, EC 4.2.1.170). Catalysed by 3-isopropylmalate/(R)-2-methylmalate dehydratase large subunit: leuC.
- 2-(5'-Methylthio)pentylmalic acid <=> 3-(5'-Methylthio)pentylmalic acid (R08634, EC 4.2.1.170). Catalysed by 3-isopropylmalate/(R)-2-methylmalate dehydratase large subunit: leuC.
- 2-(6'-Methylthio)hexylmalic acid <=> 3-(6'-Methylthio)hexylmalic acid (R08641, EC 4.2.1.170). Catalysed by 3-isopropylmalate/(R)-2-methylmalate dehydratase large subunit: leuC.
- 2-(7'-Methylthio)heptylmalic acid <=> 3-(7'-Methylthio)heptylmalic acid (R08645, EC 4.2.1.170). Catalysed by 3-isopropylmalate/(R)-2-methylmalate dehydratase large subunit: leuC.

[Modules complete in this genome]
- Valine/isoleucine biosynthesis, pyruvate => valine / 2-oxobutanoate => isoleucine (M00019)
- Lysine biosynthesis, mediated by LysW, 2-aminoadipate => lysine (M00031)
- Citrate cycle, first carbon oxidation, oxaloacetate => 2-oxoglutarate (M00010)
- Leucine biosynthesis, 2-oxoisovalerate => 2-oxoisocaproate (M00432)
